One subsystem of P3_C11 (Mvgnu/glyclact), a genome-scale metabolic model of an organism or community that the file does not name: 14 reactions and 1 gene.
The model file names no subsystems; reactions are grouped by the subsystem or pathway that their identifiers have in BiGG, VMH, KEGG or MetaCyc, so a group may be only a fragment of its pathway.

- 5-Amino-2-oxopentanoate <=> 1-Pyrroline-2-carboxylate + H2O + H+ in the cytosol. 1 Pyrroline 2 carboxylate cyclation, spontaneous (no gene).
- L alaninylhistidine + H2O => L-Alanine + L-Histidine in the cytosol. Aminopeptidase  Ala His, encoded by FEBAMMCA_02469.
- L alaninylleucine + H2O => L-Alanine + L-Leucine in the cytosol. Aminopeptidase  Ala Leu, encoded by FEBAMMCA_02469.
- H2O + Leucylleucine <=> 2 L-Leucine in the cytosol. Hydrolysis of Leucylleucine in the small intestine for cellular uptake (EC 3.4.13), encoded by FEBAMMCA_02469. MetaNetX MNXR101050.
- L alaninylthreonine + H2O => L-Alanine + L-Threonine in the cytosol. Aminopeptidase  Ala Thr, encoded by FEBAMMCA_02469.
- L alaninyltryptophan + H2O => L-Alanine + L-Tryptophan in the cytosol. Aminopeptidase  Ala Trp, encoded by FEBAMMCA_02469.
- L glycinylglutamine + H2O => L-Glutamine + Glycine in the cytosol. Aminopeptidase  Gly Gln, encoded by FEBAMMCA_02469.
- L glycinylglutamate + H2O => L-Glutamate + Glycine in the cytosol. Aminopeptidase  Gly Glu, encoded by FEBAMMCA_02469.
- L Glycinylmethionine + H2O => Glycine + L-Methionine in the cytosol. Aminopeptidase  Gly Met, encoded by FEBAMMCA_02469.
- L glycinylserine + H2O => Glycine + L-Serine in the cytosol. Aminopeptidase  Gly Ser, encoded by FEBAMMCA_02469.
- H2O + L histidinylglycine => Glycine + L-Histidine in the cytosol. Aminopeptidase  His Gly, encoded by FEBAMMCA_02469.
- H2O + L histidinylhistidine => 2 L-Histidine in the cytosol. Aminopeptidase  His His, encoded by FEBAMMCA_02469.
- Glycylglycine + H2O => 2 Glycine in the cytosol. Hydrolysis of glycylycine for uptake, encoded by FEBAMMCA_02469. MetaNetX MNXR100345.
- Glycylphenylalanine + H2O => Glycine + L-Phenylalanine in the cytosol. Hydrolysis of glycylphenylalanine (EC 3.4.11.2), encoded by FEBAMMCA_02469. MetaNetX MNXR143145.

Subsystem: Alternate Carbon and Nitrogen source, Dipeptide Metabolism